Metabolic pathways - Nonlabens dokdonensis (part 2 of 6)
KEGG pathway ndo01100
Organism: Nonlabens dokdonensis (Prokaryotes > Bacteria > Bacteroidota > Nonlabens)
Projected from a reference pathway through KEGG orthologs, so not all of it need apply to this organism.

[Threonine biosynthesis, aspartate => homoserine => threonine (module M00018, complete in this genome)]
Step 3: L-Aspartate 4-semialdehyde <=> L-Homoserine. L-Homoserine + NAD+ <=> L-Aspartate 4-semialdehyde + NADH + H+ (R01773, EC 1.1.1.3). Catalysed by bifunctional aspartokinase / homoserine dehydrogenase 1: DDD_3291. Alternatively: L-Homoserine + NADP+ <=> L-Aspartate 4-semialdehyde + NADPH + H+ (R01775, EC 1.1.1.3). Catalysed by bifunctional aspartokinase / homoserine dehydrogenase 1: DDD_3291.
Step 4: L-Homoserine <=> O-Phospho-L-homoserine. ATP + L-Homoserine <=> ADP + O-Phospho-L-homoserine (R01771, EC 2.7.1.39). Catalysed by homoserine kinase: DDD_3292.
Step 5: O-Phospho-L-homoserine <=> L-Threonine. O-Phospho-L-homoserine + H2O <=> L-Threonine + Orthophosphate (R01466, EC 4.2.3.1). Catalysed by threonine synthase: DDD_3293.

[Lycopene biosynthesis, geranylgeranyl-PP => lycopene (module M00097, complete in this genome)]
Step 1: Geranylgeranyl diphosphate <=> Prephytoene diphosphate. 2 Geranylgeranyl diphosphate <=> Diphosphate + Prephytoene diphosphate (R02065, EC 2.5.1.32). Catalysed by 15-cis-phytoene synthase: crtB (DDD_2396).
Step 2: Prephytoene diphosphate <=> 15-cis-Phytoene. Prephytoene diphosphate <=> Diphosphate + 15-cis-Phytoene (R04218, EC 2.5.1.32). Catalysed by 15-cis-phytoene synthase: crtB.
Step 3: 15-cis-Phytoene <=> 15,9'-dicis-Phytofluene. Reaction R09653. No gene is listed for this step.
Step 4: 15,9'-dicis-Phytofluene <=> 9,15,9'-tricis-zeta-Carotene. Reaction R09654. No gene is listed for this step.
Step 5: 9,15,9'-tricis-zeta-Carotene <=> 9,9'-dicis-zeta-Carotene. Reaction R09655. No gene is listed for this step.
Step 6: 9,9'-dicis-zeta-Carotene <=> 7,9,9'-tricis-Neurosporene. Reaction R09656. No gene is listed for this step.
Step 7: 7,9,9'-tricis-Neurosporene <=> 7,9,7',9'-tetracis-Lycopene. Reaction R09658. No gene is listed for this step.
Step 8: 7,9,7',9'-tetracis-Lycopene <=> Lycopene. Reaction R07512. No gene is listed for this step.
Step 9: From the product of step 2: 15-cis-Phytoene <=> all-trans-Phytofluene. 15-cis-Phytoene + Acceptor <=> all-trans-Phytofluene + Reduced acceptor (R09692, EC 1.3.99.28, 1.3.99.29, 1.3.99.31). Catalysed by phytoene desaturase: DDD_2397.
Step 10: all-trans-Phytofluene <=> all-trans-zeta-Carotene. all-trans-Phytofluene + Acceptor <=> all-trans-zeta-Carotene + Reduced acceptor (R04787, EC 1.3.99.28, 1.3.99.29, 1.3.99.31). Catalysed by phytoene desaturase: DDD_2397.
Step 11: all-trans-zeta-Carotene <=> all-trans-Neurosporene. all-trans-zeta-Carotene + Reduced acceptor + Oxygen <=> all-trans-Neurosporene + 2 H2O + Acceptor (R04798, EC 1.3.99.26, 1.3.99.28, 1.3.99.31). Catalysed by phytoene desaturase: DDD_2397.
Step 12: all-trans-Neurosporene <=> Lycopene. all-trans-Neurosporene + Reduced acceptor + Oxygen <=> Lycopene + Acceptor + 2 H2O (R04800, EC 1.3.99.26, 1.3.99.31). Catalysed by phytoene desaturase: DDD_2397.

[Guanine ribonucleotide biosynthesis, IMP => GDP,GTP (module M00050, complete in this genome)]
Step 1: IMP <=> Xanthosine 5'-phosphate. IMP + NAD+ + H2O <=> Xanthosine 5'-phosphate + NADH + H+ (R01130, EC 1.1.1.205). Catalysed by IMP dehydrogenase: guaB (DDD_2245).
Step 2: Xanthosine 5'-phosphate <=> GMP. ATP + Xanthosine 5'-phosphate + Ammonia <=> AMP + Diphosphate + GMP (R01230, EC 6.3.5.2). Catalysed by GMP synthase (glutamine-hydrolysing): guaA (DDD_2338). Alternatively: ATP + Xanthosine 5'-phosphate + L-Glutamine + H2O <=> AMP + Diphosphate + GMP + L-Glutamate (R01231, EC 6.3.5.2). Catalysed by GMP synthase (glutamine-hydrolysing): guaA.
Step 3: GMP <=> GDP. ATP + GMP <=> ADP + GDP (R00332, EC 2.7.4.8). Catalysed by guanylate kinase: DDD_1659.
Step 4: GDP <=> GTP. ATP + GDP <=> ADP + GTP (R00330, EC 2.7.4.6). Catalysed by nucleoside-diphosphate kinase: ndk.

[Pyrimidine ribonucleotide biosynthesis, UMP => UDP/UTP,CDP/CTP (module M00052, complete in this genome)]
Step 1: UMP <=> UDP. ATP + UMP <=> ADP + UDP (R00158, EC 2.7.4.22). Catalysed by uridylate kinase: pyrH (DDD_1021).
Step 2: UDP <=> UTP. ATP + UDP <=> ADP + UTP (R00156, EC 2.7.4.6). Catalysed by nucleoside-diphosphate kinase: ndk.
Step 3: UTP <=> CTP. ATP + UTP + Ammonia <=> ADP + Orthophosphate + CTP (R00571, EC 6.3.4.2). Catalysed by CTP synthase: pyrG (DDD_2344). Alternatively: ATP + UTP + L-Glutamine + H2O <=> ADP + Orthophosphate + CTP + L-Glutamate (R00573, EC 6.3.4.2). Catalysed by CTP synthase: pyrG.
Step 4: CTP <=> CDP. ATP + CDP <=> ADP + CTP (R00570, EC 2.7.4.6). Catalysed by nucleoside-diphosphate kinase: ndk.

[Pentose phosphate pathway, non-oxidative phase, fructose-6P => ribose-5P (module M00007, complete in this genome)]
Step 1: D-Fructose 6-phosphate + D-Glyceraldehyde 3-phosphate <=> D-Erythrose 4-phosphate + D-Xylulose 5-phosphate (R01067, EC 2.2.1.1). Catalysed by transketolase: DDD_0219, DDD_0220.
Step 2: D-Erythrose 4-phosphate + D-Fructose 6-phosphate <=> Sedoheptulose 7-phosphate + D-Glyceraldehyde 3-phosphate. Sedoheptulose 7-phosphate + D-Glyceraldehyde 3-phosphate <=> D-Erythrose 4-phosphate + D-Fructose 6-phosphate (R08575, EC 2.2.1.2). Catalysed by transaldolase: tal (DDD_2782).
Step 3: Sedoheptulose 7-phosphate + D-Glyceraldehyde 3-phosphate <=> D-Ribose 5-phosphate + D-Xylulose 5-phosphate (R01641, EC 2.2.1.1). Catalysed by transketolase: DDD_0219, DDD_0220.
Step 4: D-Xylulose 5-phosphate <=> D-Ribulose 5-phosphate. D-Ribulose 5-phosphate <=> D-Xylulose 5-phosphate (R01529, EC 5.1.3.1). Catalysed by ribulose-phosphate 3-epimerase: DDD_1914.
Step 5: D-Ribulose 5-phosphate <=> D-Ribose 5-phosphate. D-Ribose 5-phosphate <=> D-Ribulose 5-phosphate (R01056, EC 5.3.1.6). Catalysed by ribose 5-phosphate isomerase B: rpiB (DDD_1406).

[Coenzyme A biosynthesis, pantothenate => CoA (module M00120, complete in this genome)]
Step 1: Pantothenate <=> D-4'-Phosphopantothenate. ATP + Pantothenate <=> ADP + D-4'-Phosphopantothenate (R03018, EC 2.7.1.33). Catalysed by type III pantothenate kinase: DDD_2000.
Step 2: D-4'-Phosphopantothenate <=> (R)-4'-Phosphopantothenoyl-L-cysteine. CTP + D-4'-Phosphopantothenate + L-Cysteine <=> CMP + Diphosphate + (R)-4'-Phosphopantothenoyl-L-cysteine (R04231, EC 6.3.2.5). Catalysed by phosphopantothenoylcysteine decarboxylase / phosphopantothenate---cysteine ligase: DDD_3596.
Step 3: (R)-4'-Phosphopantothenoyl-L-cysteine <=> Pantetheine 4'-phosphate. (R)-4'-Phosphopantothenoyl-L-cysteine <=> Pantetheine 4'-phosphate + CO2 (R03269, EC 4.1.1.36). Catalysed by phosphopantothenoylcysteine decarboxylase / phosphopantothenate---cysteine ligase: DDD_3596.
Step 4: Pantetheine 4'-phosphate <=> Dephospho-CoA. ATP + Pantetheine 4'-phosphate <=> Diphosphate + Dephospho-CoA (R03035, EC 2.7.7.3). Catalysed by pantetheine-phosphate adenylyltransferase: DDD_0562.
Step 5: Dephospho-CoA <=> CoA. ATP + Dephospho-CoA <=> ADP + CoA (R00130, EC 2.7.1.24). Catalysed by dephospho-CoA kinase: coaE (DDD_3588).

[Biotin biosynthesis, pimeloyl-ACP/CoA => biotin (module M00123, complete in this genome)]
Step 1: Pimeloyl-[acyl-carrier protein] <=> 8-Amino-7-oxononanoate. Pimeloyl-[acyl-carrier protein] + L-Alanine <=> 8-Amino-7-oxononanoate + Acyl-carrier protein + CO2 (R10124, EC 2.3.1.47). Catalysed by 8-amino-7-oxononanoate synthase: DDD_1202.
Step 2: New starting compound: Pimeloyl-CoA <=> 8-Amino-7-oxononanoate. Pimeloyl-CoA + L-Alanine <=> 8-Amino-7-oxononanoate + CoA + CO2 (R03210, EC 2.3.1.47). Catalysed by 8-amino-7-oxononanoate synthase: DDD_1202.
Step 3: 8-Amino-7-oxononanoate <=> 7,8-Diaminononanoate. S-Adenosyl-L-methionine + 8-Amino-7-oxononanoate <=> S-Adenosyl-4-methylthio-2-oxobutanoate + 7,8-Diaminononanoate (R03231, EC 2.6.1.62). Catalysed by adenosylmethionine---8-amino-7-oxononanoate aminotransferase: bioA (DDD_1199).
Step 4: 7,8-Diaminononanoate <=> Dethiobiotin. ATP + 7,8-Diaminononanoate + CO2 <=> ADP + Orthophosphate + Dethiobiotin (R03182, EC 6.3.3.3). Catalysed by dethiobiotin synthetase: bioD (DDD_1200).
Step 5: Dethiobiotin <=> Biotin. Dethiobiotin + Sulfur donor + 2 S-Adenosyl-L-methionine + 2 e- + 2 H+ <=> Biotin + 2 L-Methionine + 2 5'-Deoxyadenosine (R01078, EC 2.8.1.6). Catalysed by biotin synthase: bioB (DDD_1196).

[GDP-D-Rha4N biosynthesis, Fru-6P => GDP-D-Rha4N (module M01006, complete in this genome)]
Step 1: D-Fructose 6-phosphate <=> D-Mannose 6-phosphate. D-Mannose 6-phosphate <=> D-Fructose 6-phosphate (R00772, EC 5.3.1.8). Catalysed by mannose-6-phosphate isomerase: DDD_0901, DDD_2756.
Step 2: D-Mannose 6-phosphate <=> D-Mannose 1-phosphate (R01818, EC 5.4.2.8). Catalysed by phosphomannomutase: DDD_3007.
Step 3: D-Mannose 1-phosphate <=> GDP-mannose. GTP + D-Mannose 1-phosphate <=> Diphosphate + GDP-mannose (R00885, EC 2.7.7.13). Catalysed by mannose-1-phosphate guanylyltransferase: manC (DDD_3579).
Step 4: GDP-mannose <=> GDP-4-dehydro-6-deoxy-D-mannose. GDP-mannose <=> GDP-4-dehydro-6-deoxy-D-mannose + H2O (R00888, EC 4.2.1.47). Catalysed by GDPmannose 4,6-dehydratase: DDD_1444.
Step 5: GDP-4-dehydro-6-deoxy-D-mannose <=> GDP-4-amino-4,6-dideoxy-alpha-D-mannose. GDP-4-amino-4,6-dideoxy-alpha-D-mannose + 2-Oxoglutarate <=> GDP-4-dehydro-6-deoxy-D-mannose + L-Glutamate (R10460, EC 2.6.1.102). Catalysed by perosamine synthetase: DDD_3556.

[Methionine degradation (module M00035, complete in this genome)]
Step 1: L-Methionine <=> S-Adenosyl-L-methionine. Orthophosphate + Diphosphate + S-Adenosyl-L-methionine <=> ATP + L-Methionine + H2O (R00177, EC 2.5.1.6). Catalysed by S-adenosylmethionine synthetase: metK (DDD_1811).
Step 2: S-Adenosyl-L-methionine <=> S-Adenosyl-L-homocysteine. S-Adenosyl-L-methionine + DNA cytosine <=> S-Adenosyl-L-homocysteine + 5-Methylcytosine in DNA (R04858, EC 2.1.1.37). Catalysed by DNA (cytosine-5)-methyltransferase 1: DDD_3194, DDD_3301.
Step 3: S-Adenosyl-L-homocysteine <=> L-Homocysteine. S-Adenosyl-L-homocysteine + H2O <=> Adenosine + L-Homocysteine (R00192, EC 3.13.2.1). Catalysed by adenosylhomocysteinase: ahcY (DDD_1515).
Step 4: L-Serine + L-Homocysteine <=> L-Cystathionine. L-Serine + L-Homocysteine <=> L-Cystathionine + H2O (R01290, EC 4.2.1.22). Catalysed by cystathionine beta-synthase: DDD_2061, DDD_3497.

[Adenine ribonucleotide biosynthesis, IMP => ADP,ATP (module M00049, complete in this genome)]
Step 1: IMP <=> N6-(1,2-Dicarboxyethyl)-AMP. GTP + IMP + L-Aspartate <=> GDP + Orthophosphate + N6-(1,2-Dicarboxyethyl)-AMP (R01135, EC 6.3.4.4). Catalysed by adenylosuccinate synthase: purA (DDD_3405).
Step 2: N6-(1,2-Dicarboxyethyl)-AMP <=> AMP. N6-(1,2-Dicarboxyethyl)-AMP <=> Fumarate + AMP (R01083, EC 4.3.2.2). Catalysed by adenylosuccinate lyase: purB.
Step 3: AMP <=> ADP. ATP + AMP <=> 2 ADP (R00127, EC 2.7.4.3). Catalysed by adenylate kinase: adk (DDD_2021).
Step 4: ADP <=> ATP. ATP + NDP <=> ADP + Nucleoside triphosphate (R00331, EC 2.7.4.6). Catalysed by nucleoside-diphosphate kinase: ndk.

[CMP-KDO biosynthesis, ribulose-5P => CMP-KDO (module M00063, complete in this genome)]
Step 1: D-Ribulose 5-phosphate <=> D-Arabinose 5-phosphate. D-Arabinose 5-phosphate <=> D-Ribulose 5-phosphate (R01530, EC 5.3.1.13). Catalysed by arabinose-5-phosphate isomerase: DDD_2305.
Step 2: D-Arabinose 5-phosphate <=> 3-Deoxy-D-manno-octulosonate 8-phosphate. 3-Deoxy-D-manno-octulosonate 8-phosphate + Orthophosphate <=> Phosphoenolpyruvate + D-Arabinose 5-phosphate + H2O (R03254, EC 2.5.1.55). Catalysed by 2-dehydro-3-deoxyphosphooctonate aldolase (KDO 8-P synthase): kdsA (DDD_0308).
Step 3: 3-Deoxy-D-manno-octulosonate 8-phosphate <=> 3-Deoxy-D-manno-octulosonate. 3-Deoxy-D-manno-octulosonate 8-phosphate + H2O <=> 3-Deoxy-D-manno-octulosonate + Orthophosphate (R03350, EC 3.1.3.45). Catalysed by 3-deoxy-D-manno-octulosonate 8-phosphate phosphatase (KDO 8-P phosphatase): kdsC (DDD_3382).
Step 4: 3-Deoxy-D-manno-octulosonate <=> CMP-3-deoxy-D-manno-octulosonate. CTP + 3-Deoxy-D-manno-octulosonate <=> Diphosphate + CMP-3-deoxy-D-manno-octulosonate (R03351, EC 2.7.7.38). Catalysed by 3-deoxy-manno-octulosonate cytidylyltransferase (CMP-KDO synthetase): kdsB (DDD_2621), kdsB1 (DDD_3545).

[Histidine degradation, histidine => N-formiminoglutamate => glutamate (module M00045, complete in this genome)]
Step 1: L-Histidine <=> Urocanate. L-Histidine <=> Urocanate + Ammonia (R01168, EC 4.3.1.3). Catalysed by histidine ammonia-lyase: hutH (DDD_2596).
Step 2: Urocanate <=> 4-Imidazolone-5-propanoate. 4-Imidazolone-5-propanoate <=> Urocanate + H2O (R02914, EC 4.2.1.49). Catalysed by urocanate hydratase: hutU (DDD_2208).
Step 3: 4-Imidazolone-5-propanoate <=> N-Formimino-L-glutamate. 4-Imidazolone-5-propanoate + H2O <=> N-Formimino-L-glutamate (R02288, EC 3.5.2.7). Catalysed by imidazolonepropionase: DDD_0133.
Step 4: N-Formimino-L-glutamate <=> N-Formyl-L-glutamate. Reaction R02286. No gene is listed for this step.
Step 5: N-Formyl-L-glutamate <=> L-Glutamate. Reaction R00525. No gene is listed for this step.
- Alternative to steps 4-5: N-Formimino-L-glutamate <=> L-Glutamate. N-Formimino-L-glutamate + H2O <=> L-Glutamate + Formamide (R02285, EC 3.5.3.8). Catalysed by formiminoglutamase: DDD_0132.

[Glycine cleavage system (module M00621, complete in this genome)]
Step 1: Glycine + Lipoylprotein <=> [Protein]-S8-aminomethyldihydrolipoyllysine + CO2 (R03425, EC 1.4.4.2). Catalysed by glycine cleavage system P protein (glycine dehydrogenase): gcvP (DDD_2472).
Step 2: [Protein]-S8-aminomethyldihydrolipoyllysine + Tetrahydrofolate <=> Dihydrolipoylprotein + 5,10-Methylenetetrahydrofolate + Ammonia (R04125, EC 2.1.2.10). Catalysed by glycine cleavage system T protein (aminomethyltransferase): gcvT (DDD_3461).
Step 3: Dihydrolipoylprotein <=> Lipoylprotein. Dihydrolipoylprotein + NAD+ <=> Lipoylprotein + NADH + H+ (R03815, EC 1.8.1.4). Catalysed by dihydrolipoyl dehydrogenase: lpdA2, lpd.
Step 4: From the substrate of step 2: Glycine + Tetrahydrofolate <=> Ammonia + 5,10-Methylenetetrahydrofolate. Glycine + Tetrahydrofolate + NAD+ <=> 5,10-Methylenetetrahydrofolate + Ammonia + CO2 + NADH + H+ (R01221, EC 1.4.1.27). Catalysed by glycine cleavage system P protein (glycine dehydrogenase): gcvP; dihydrolipoyl dehydrogenase: lpdA2, lpd; glycine cleavage system T protein (aminomethyltransferase): gcvT; glycine cleavage system H protein: gcvH (DDD_1074).

[Fatty acid biosynthesis, initiation (module M00082, complete in this genome)]
Step 1: Acetyl-CoA <=> Malonyl-CoA. ATP + Acetyl-CoA + HCO3- <=> ADP + Orthophosphate + Malonyl-CoA (R00742, EC 6.4.1.2). Catalysed by acetyl-CoA carboxylase, biotin carboxylase subunit: accC (DDD_1224); acetyl-CoA carboxylase carboxyl transferase subunit alpha: DDD_0214; acetyl-CoA carboxylase carboxyl transferase subunit beta: accD (DDD_1845); acetyl-CoA carboxylase biotin carboxyl carrier protein: DDD_1226.
Step 2: Malonyl-CoA <=> Malonyl-[acyl-carrier protein]. Malonyl-CoA + Acyl-carrier protein <=> CoA + Malonyl-[acyl-carrier protein] (R01626, EC 2.3.1.39). Catalysed by [acyl-carrier-protein] S-malonyltransferase: fabD (DDD_1722).
Step 3: From the substrate of step 1: Acetyl-CoA <=> Acetyl-[acyl-carrier protein]. Reaction R01624. No gene is listed for this step.
Step 4: Acetyl-[acyl-carrier protein] + Malonyl-[acyl-carrier protein] <=> Acetoacetyl-[acp]. Reaction R04355 (DDD_3150, DDD_1197, fabF), as in step 1 of module M00083.
- Alternative to steps 3-4: Acetyl-CoA + Malonyl-[acyl-carrier protein] <=> Acetoacetyl-[acp]. Acetyl-CoA + Malonyl-[acyl-carrier protein] <=> Acetoacetyl-[acp] + CoA + CO2 (R10707, EC 2.3.1.180). Catalysed by 3-oxoacyl-[acyl-carrier-protein] synthase III: fabH1 (DDD_1227), fabH2 (DDD_2095), DDD_2461.

[dTDP-L-Rha biosynthesis, Glc-1P => dTDP-L-Rha (module M00793, complete in this genome)]
Step 1: D-Glucose 1-phosphate <=> dTDP-glucose. dTTP + D-Glucose 1-phosphate <=> Diphosphate + dTDP-glucose (R02328, EC 2.7.7.24). Catalysed by glucose-1-phosphate thymidylyltransferase: DDD_1545, rmlA (DDD_3561).
Step 2: dTDP-glucose <=> dTDP-4-oxo-6-deoxy-D-glucose. dTDP-glucose <=> dTDP-4-oxo-6-deoxy-D-glucose + H2O (R06513, EC 4.2.1.46). Catalysed by dTDP-glucose 4,6-dehydratase: DDD_1366, DDD_3562.
Step 3: dTDP-4-oxo-6-deoxy-D-glucose <=> dTDP-4-dehydro-beta-L-rhamnose (R06514, EC 5.1.3.13). Catalysed by dTDP-4-dehydrorhamnose 3,5-epimerase: rmlC (DDD_1441).
Step 4: dTDP-4-dehydro-beta-L-rhamnose <=> dTDP-L-rhamnose. dTDP-L-rhamnose + NADP+ <=> dTDP-4-dehydro-beta-L-rhamnose + NADPH + H+ (R02777, EC 1.1.1.133). Catalysed by dTDP-4-dehydrorhamnose reductase: rfbD (DDD_1442).

[Lipoic acid biosynthesis, plants and bacteria, octanoyl-ACP => dihydrolipoyl-E2/H (module M00881, complete in this genome)]
Step 1: Octanoyl-[acp] <=> [Lipoyl-carrier protein E2]-N6-octanoyl-L-lysine. Octanoyl-[acp] + Lipoyl-carrier protein E2 <=> [Lipoyl-carrier protein E2]-N6-octanoyl-L-lysine + Acyl-carrier protein (R12427, EC 2.3.1.181). Catalysed by lipoyl(octanoyl) transferase: lipB (DDD_2221).
Step 2: [Lipoyl-carrier protein E2]-N6-octanoyl-L-lysine <=> Enzyme N6-(dihydrolipoyl)lysine. [Lipoyl-carrier protein E2]-N6-octanoyl-L-lysine + [Fe-S] cluster scaffold protein carrying a [4Fe-4S]2+ cluster + 2 S-Adenosyl-L-methionine + 2 Reduced [2Fe-2S] ferredoxin + 8 H+ <=> Enzyme N6-(dihydrolipoyl)lysine + [Fe-S] cluster scaffold protein + 2 Hydrogen sulfide + 4 Fe2+ + 2 L-Methionine + 2 5'-Deoxyadenosine + 2 Oxidized [2Fe-2S] ferredoxin (R12423, EC 2.8.1.8). Catalysed by lipoyl synthase: lipA (DDD_0584).
Step 3: From the substrate of step 1: Octanoyl-[acp] <=> [Glycine cleavage system H]-N6-octanoyl-L-lysine. Octanoyl-[acp] + Glycine cleavage system H <=> [Glycine cleavage system H]-N6-octanoyl-L-lysine + Acyl-carrier protein (R12428, EC 2.3.1.181). Catalysed by lipoyl(octanoyl) transferase: lipB.
Step 4: [Glycine cleavage system H]-N6-octanoyl-L-lysine <=> Dihydrolipoylprotein. [Glycine cleavage system H]-N6-octanoyl-L-lysine + [Fe-S] cluster scaffold protein carrying a [4Fe-4S]2+ cluster + 2 S-Adenosyl-L-methionine + 2 Reduced [2Fe-2S] ferredoxin + 8 H+ <=> Dihydrolipoylprotein + [Fe-S] cluster scaffold protein + 2 Hydrogen sulfide + 4 Fe2+ + 2 L-Methionine + 2 5'-Deoxyadenosine + 2 Oxidized [2Fe-2S] ferredoxin (R12424, EC 2.8.1.8). Catalysed by lipoyl synthase: lipA.

[UDP-L-FucNAc biosynthesis, UDP-GlcNAc => UDP-L-FucNAc (module M00923, complete in this genome)]
Step 1: UDP-N-acetyl-alpha-D-glucosamine <=> UDP-2-acetamido-2,6-dideoxy-beta-L-arabino-hexos-4-ulose. UDP-N-acetyl-alpha-D-glucosamine <=> UDP-2-acetamido-2,6-dideoxy-beta-L-arabino-hexos-4-ulose + H2O (R09697, EC 4.2.1.115). Catalysed by UDP-N-acetylglucosamine 4,6-dehydratase: fnlA (DDD_3543).
Step 2: UDP-2-acetamido-2,6-dideoxy-beta-L-arabino-hexos-4-ulose <=> UDP-2-acetamido-2,6-dideoxy-beta-L-lyxo-4-hexulose (R12553, EC 1.1.1.367). Catalysed by UDP-2-acetamido-2,6-beta-L-arabino-hexul-4-ose reductase: fnlB (DDD_3541).
Step 3: UDP-2-acetamido-2,6-dideoxy-beta-L-lyxo-4-hexulose <=> UDP-2-acetamido-2,6-dideoxy-beta-L-talose. UDP-2-acetamido-2,6-dideoxy-beta-L-lyxo-4-hexulose + NADPH + H+ <=> UDP-2-acetamido-2,6-dideoxy-beta-L-talose + NADP+ (R12552, EC 1.1.1.367). Catalysed by UDP-2-acetamido-2,6-beta-L-arabino-hexul-4-ose reductase: fnlB.
Step 4: UDP-2-acetamido-2,6-dideoxy-beta-L-talose <=> UDP-N-acetyl-beta-L-fucosamine (R10676, EC 5.1.3.28). Catalysed by UDP-N-acetyl-L-fucosamine synthase: fnlC (DDD_3540).

[Proline metabolism (module M00972, complete in this genome)]
Step 1: L-Ornithine <=> L-Glutamate 5-semialdehyde. L-Ornithine + 2-Oxoglutarate <=> L-Glutamate 5-semialdehyde + L-Glutamate (R00667, EC 2.6.1.13). Catalysed by ornithine--oxo-acid transaminase: oat (DDD_0371).
Step 2: L-Glutamate 5-semialdehyde <=> (S)-1-Pyrroline-5-carboxylate. L-Glutamate 5-semialdehyde <=> (S)-1-Pyrroline-5-carboxylate + H2O (R03314). Non-enzymatic.
Step 3: (S)-1-Pyrroline-5-carboxylate <=> L-Proline. L-Proline + NAD+ <=> (S)-1-Pyrroline-5-carboxylate + NADH + H+ (R01248, EC 1.5.1.2). Catalysed by pyrroline-5-carboxylate reductase: proC (DDD_2047). Alternatively: L-Proline + NADP+ <=> (S)-1-Pyrroline-5-carboxylate + NADPH + H+ (R01251, EC 1.5.1.2). Catalysed by pyrroline-5-carboxylate reductase: proC.
Step 4: L-Proline <=> (S)-1-Pyrroline-5-carboxylate. L-Proline + Quinone <=> (S)-1-Pyrroline-5-carboxylate + Hydroquinone (R01253, EC 1.5.5.2). Catalysed by proline dehydrogenase: DDD_2869.

[UDP-GalNAcA biosynthesis, UDP-GlcNAc => UDP-GalNAcA (module M01036, complete in this genome)]
Step 1: UDP-N-acetyl-alpha-D-glucosamine <=> UDP-N-acetyl-2-amino-2-deoxy-D-glucuronate. UDP-N-acetyl-alpha-D-glucosamine + 2 NAD+ + H2O <=> UDP-N-acetyl-2-amino-2-deoxy-D-glucuronate + 2 NADH + 2 H+ (R00421, EC 1.1.1.136). Catalysed by UDP-N-acetyl-D-glucosamine/UDP-N-acetyl-D-galactosamine dehydrogenase: DDD_3559.
Step 2: UDP-N-acetyl-2-amino-2-deoxy-D-glucuronate <=> UDP-N-acetyl-D-galactosaminuronic acid (R08706, EC 5.1.3.45). Catalysed by UDP-N-acetylglucosamine/UDP-N-acetyl-alpha-D-glucosaminouronate 4-epimerase: wbpP (DDD_3560).
Step 3: From the substrate of step 1: UDP-N-acetyl-alpha-D-glucosamine <=> UDP-N-acetyl-D-galactosamine (R00418, EC 5.1.3.7). Catalysed by UDP-N-acetylglucosamine/UDP-N-acetyl-alpha-D-glucosaminouronate 4-epimerase: wbpP.
Step 4: UDP-N-acetyl-D-galactosamine <=> UDP-N-acetyl-D-galactosaminuronic acid. UDP-N-acetyl-D-galactosamine + 2 NAD+ + H2O <=> UDP-N-acetyl-D-galactosaminuronic acid + 2 NADH + 2 H+ (R06894, EC 1.1.1.-). Catalysed by UDP-N-acetyl-D-glucosamine/UDP-N-acetyl-D-galactosamine dehydrogenase: DDD_3559.

[Zeaxanthin biosynthesis, lycopene => beta-carotene => zeaxanthin (module M01045, complete in this genome)]
Step 1: Lycopene <=> gamma-Carotene (R05341, EC 5.5.1.19). Catalysed by lycopene beta-cyclase: crtY (DDD_2392).
Step 2: gamma-Carotene <=> beta-Carotene (R03824, EC 5.5.1.19). Catalysed by lycopene beta-cyclase: crtY.
Step 3: beta-Carotene => beta-Cryptoxanthin. beta-Carotene + 2 Reduced ferredoxin + H+ + Oxygen <=> beta-Cryptoxanthin + 2 Oxidized ferredoxin + H2O (R07558, EC 1.14.15.24). Catalysed by beta-carotene 3-hydroxylase: crtZ (DDD_2395).
Step 4: beta-Cryptoxanthin => Zeaxanthin. beta-Cryptoxanthin + 2 Reduced ferredoxin + H+ + Oxygen <=> Zeaxanthin + 2 Oxidized ferredoxin + H2O (R07559, EC 1.14.15.24). Catalysed by beta-carotene 3-hydroxylase: crtZ.

[C10-C20 isoprenoid biosynthesis, bacteria (module M00364, complete in this genome)]
Step 1: Dimethylallyl diphosphate + Isopentenyl diphosphate <=> Geranyl diphosphate. Dimethylallyl diphosphate + Isopentenyl diphosphate <=> Diphosphate + Geranyl diphosphate (R01658, EC 2.5.1.1). Catalysed by geranylgeranyl diphosphate synthase, type II: DDD_1788.
Step 2: Geranyl diphosphate + Isopentenyl diphosphate <=> trans,trans-Farnesyl diphosphate. Geranyl diphosphate + Isopentenyl diphosphate <=> Diphosphate + trans,trans-Farnesyl diphosphate (R02003, EC 2.5.1.10). Catalysed by geranylgeranyl diphosphate synthase, type II: DDD_1788.
Step 3: trans,trans-Farnesyl diphosphate + Isopentenyl diphosphate <=> Geranylgeranyl diphosphate. trans,trans-Farnesyl diphosphate + Isopentenyl diphosphate <=> Diphosphate + Geranylgeranyl diphosphate (R02061, EC 2.5.1.29). Catalysed by geranylgeranyl diphosphate synthase, type II: DDD_1788.

[Phosphatidylethanolamine (PE) biosynthesis, PA => PS => PE (module M00093, complete in this genome)]
Step 1: Phosphatidate <=> CDP-diacylglycerol. CTP + Phosphatidate <=> Diphosphate + CDP-diacylglycerol (R01799, EC 2.7.7.41). Catalysed by phosphatidate cytidylyltransferase: cdsA (DDD_0572).
Step 2: CDP-diacylglycerol <=> Phosphatidylserine. CDP-diacylglycerol + L-Serine <=> CMP + Phosphatidylserine (R01800, EC 2.7.8.8). Catalysed by CDP-diacylglycerol---serine O-phosphatidyltransferase: pssA (DDD_0085).
Step 3: Phosphatidylserine <=> Phosphatidylethanolamine. Phosphatidylserine <=> Phosphatidylethanolamine + CO2 (R02055, EC 4.1.1.65). Catalysed by phosphatidylserine decarboxylase: DDD_0573.

[Glycogen biosynthesis, glucose-1P => glycogen/starch (module M00854, complete in this genome)]
Step 1: D-Glucose 1-phosphate <=> UDP-glucose. Reaction R00289. No gene is listed for this step.
Step 2: UDP-glucose <=> Amylose. Reaction R00292. No gene is listed for this step.
Step 3: From the substrate of step 1: D-Glucose 1-phosphate <=> ADP-glucose. ATP + D-Glucose 1-phosphate <=> Diphosphate + ADP-glucose (R00948, EC 2.7.7.27). Catalysed by glucose-1-phosphate adenylyltransferase: glgC (DDD_0789).
Step 4: ADP-glucose <=> Amylose. ADP-glucose + Amylose <=> ADP + Amylose (R02421, EC 2.4.1.21). Catalysed by starch synthase: DDD_0790, DDD_1214.
Step 5: Amylose <=> Starch (R02110, EC 2.4.1.18). Catalysed by 1,4-alpha-glucan branching enzyme: glgB (DDD_0788).

[CMP-Leg5Ac7Ac biosynthesis, UDP-BacNAc4NAc => CMP-Leg5Ac7Ac (module M01011, complete in this genome)]
Step 1: UDP-N,N'-diacetylbacillosamine <=> 2,4-Diacetamido-2,4,6-trideoxy-D-mannopyranose. UDP-N,N'-diacetylbacillosamine + H2O <=> UDP + 2,4-Diacetamido-2,4,6-trideoxy-D-mannopyranose (R10187, EC 3.2.1.184). Catalysed by GDP/UDP-N,N'-diacetylbacillosamine 2-epimerase (hydrolysing): DDD_3553.
Step 2: 2,4-Diacetamido-2,4,6-trideoxy-D-mannopyranose <=> N,N'-Diacetyllegionaminate. 2,4-Diacetamido-2,4,6-trideoxy-D-mannopyranose + Phosphoenolpyruvate + H2O <=> N,N'-Diacetyllegionaminate + Orthophosphate (R10304, EC 2.5.1.101). Catalysed by N,N'-diacetyllegionaminate synthase: DDD_3554.
Step 3: N,N'-Diacetyllegionaminate <=> CMP-N,N'-diacetyllegionaminate. CTP + N,N'-Diacetyllegionaminate <=> CMP-N,N'-diacetyllegionaminate + Diphosphate (R10182, EC 2.7.7.82). Catalysed by CMP-N,N'-diacetyllegionaminic acid synthase: DDD_3551.

[Phosphate acetyltransferase-acetate kinase pathway, acetyl-CoA => acetate (module M00579, complete in this genome)]
Step 1: Acetyl-CoA <=> Acetyl phosphate. Acetyl-CoA + Orthophosphate <=> CoA + Acetyl phosphate (R00230, EC 2.3.1.8). Catalysed by phosphate acetyltransferase: DDD_0136.
Step 2: Acetyl phosphate <=> Acetate. ATP + Acetate <=> ADP + Acetyl phosphate (R00315, EC 2.7.2.1). Catalysed by acetate kinase: DDD_0137.

[beta-Oxidation (module M00087, partly present)]
Step 1: Palmitoyl-CoA <=> trans-Hexadec-2-enoyl-CoA. Palmitoyl-CoA + FAD <=> trans-Hexadec-2-enoyl-CoA + FADH2 (R01279, EC 1.3.3.6). Catalysed by acyl-CoA oxidase: DDD_0071.
Step 2: trans-Hexadec-2-enoyl-CoA <=> (S)-3-Hydroxyhexadecanoyl-CoA. Reaction R04738. No gene is listed for this step.
Step 3: (S)-3-Hydroxyhexadecanoyl-CoA <=> 3-Oxopalmitoyl-CoA. (S)-3-Hydroxyhexadecanoyl-CoA + NAD+ <=> 3-Oxopalmitoyl-CoA + NADH + H+ (R04737, EC 1.1.1.35). Catalysed by 3-hydroxyacyl-CoA dehydrogenase: DDD_2658.
Step 4: 3-Oxopalmitoyl-CoA <=> Tetradecanoyl-CoA + Acetyl-CoA. Tetradecanoyl-CoA + Acetyl-CoA <=> CoA + 3-Oxopalmitoyl-CoA (R03991, EC 2.3.1.16). Catalysed by acetyl-CoA acyltransferase: fadA (DDD_2657).
Step 5: Tetradecanoyl-CoA <=> trans-Tetradec-2-enoyl-CoA. Tetradecanoyl-CoA + FAD <=> trans-Tetradec-2-enoyl-CoA + FADH2 (R03990, EC 1.3.3.6). Catalysed by acyl-CoA oxidase: DDD_0071.
Step 6: trans-Tetradec-2-enoyl-CoA <=> (S)-3-Hydroxytetradecanoyl-CoA. Reaction R04740. No gene is listed for this step.
Step 7: (S)-3-Hydroxytetradecanoyl-CoA <=> 3-Oxotetradecanoyl-CoA. (S)-3-Hydroxytetradecanoyl-CoA + NAD+ <=> 3-Oxotetradecanoyl-CoA + NADH (R04739, EC 1.1.1.35). Catalysed by 3-hydroxyacyl-CoA dehydrogenase: DDD_2658.
Step 8: 3-Oxotetradecanoyl-CoA <=> Lauroyl-CoA + Acetyl-CoA. Lauroyl-CoA + Acetyl-CoA <=> CoA + 3-Oxotetradecanoyl-CoA (R03858, EC 2.3.1.16). Catalysed by acetyl-CoA acyltransferase: fadA.
Step 9: Lauroyl-CoA <=> 2-trans-Dodecenoyl-CoA. Lauroyl-CoA + FAD <=> 2-trans-Dodecenoyl-CoA + FADH2 (R03857, EC 1.3.3.6). Catalysed by acyl-CoA oxidase: DDD_0071.
Step 10: 2-trans-Dodecenoyl-CoA <=> (S)-3-Hydroxydodecanoyl-CoA. Reaction R04170. No gene is listed for this step.
Step 11: (S)-3-Hydroxydodecanoyl-CoA <=> 3-Oxododecanoyl-CoA. (S)-3-Hydroxydodecanoyl-CoA + NAD+ <=> 3-Oxododecanoyl-CoA + NADH + H+ (R04741, EC 1.1.1.35). Catalysed by 3-hydroxyacyl-CoA dehydrogenase: DDD_2658.
Step 12: 3-Oxododecanoyl-CoA <=> Decanoyl-CoA + Acetyl-CoA. Decanoyl-CoA + Acetyl-CoA <=> CoA + 3-Oxododecanoyl-CoA (R04742, EC 2.3.1.16). Catalysed by acetyl-CoA acyltransferase: fadA.
Step 13: Decanoyl-CoA <=> trans-Dec-2-enoyl-CoA. Decanoyl-CoA + FAD <=> trans-Dec-2-enoyl-CoA + FADH2 (R04754, EC 1.3.3.6). Catalysed by acyl-CoA oxidase: DDD_0071.
Step 14: trans-Dec-2-enoyl-CoA <=> (S)-Hydroxydecanoyl-CoA. Reaction R04744. No gene is listed for this step.
Step 15: (S)-Hydroxydecanoyl-CoA <=> 3-Oxodecanoyl-CoA. (S)-Hydroxydecanoyl-CoA + NAD+ <=> 3-Oxodecanoyl-CoA + NADH + H+ (R04743, EC 1.1.1.35). Catalysed by 3-hydroxyacyl-CoA dehydrogenase: DDD_2658.
Step 16: 3-Oxodecanoyl-CoA <=> Octanoyl-CoA + Acetyl-CoA. Octanoyl-CoA + Acetyl-CoA <=> CoA + 3-Oxodecanoyl-CoA (R03778, EC 2.3.1.16). Catalysed by acetyl-CoA acyltransferase: fadA.
Step 17: Octanoyl-CoA <=> trans-Oct-2-enoyl-CoA. Octanoyl-CoA + FAD <=> trans-Oct-2-enoyl-CoA + FADH2 (R03777, EC 1.3.3.6). Catalysed by acyl-CoA oxidase: DDD_0071.
Step 18: trans-Oct-2-enoyl-CoA <=> (S)-3-Hydroxyoctanoyl-CoA. Reaction R04746. No gene is listed for this step.
Step 19: (S)-3-Hydroxyoctanoyl-CoA <=> 3-Oxooctanoyl-CoA. (S)-3-Hydroxyoctanoyl-CoA + NAD+ <=> 3-Oxooctanoyl-CoA + NADH + H+ (R04745, EC 1.1.1.35). Catalysed by 3-hydroxyacyl-CoA dehydrogenase: DDD_2658.
Step 20: 3-Oxooctanoyl-CoA <=> Hexanoyl-CoA + Acetyl-CoA. Hexanoyl-CoA + Acetyl-CoA <=> CoA + 3-Oxooctanoyl-CoA (R04747, EC 2.3.1.16). Catalysed by acetyl-CoA acyltransferase: fadA.
Step 21: Hexanoyl-CoA <=> trans-Hex-2-enoyl-CoA. Hexanoyl-CoA + FAD <=> trans-Hex-2-enoyl-CoA + FADH2 (R04751, EC 1.3.3.6). Catalysed by acyl-CoA oxidase: DDD_0071.
Step 22: trans-Hex-2-enoyl-CoA <=> (S)-Hydroxyhexanoyl-CoA. Reaction R04749. No gene is listed for this step.
Step 23: (S)-Hydroxyhexanoyl-CoA <=> 3-Oxohexanoyl-CoA. (S)-Hydroxyhexanoyl-CoA + NAD+ <=> 3-Oxohexanoyl-CoA + NADH + H+ (R04748, EC 1.1.1.35). Catalysed by 3-hydroxyacyl-CoA dehydrogenase: DDD_2658.
Step 24: 3-Oxohexanoyl-CoA <=> Butanoyl-CoA + Acetyl-CoA. Acetyl-CoA + Butanoyl-CoA <=> CoA + 3-Oxohexanoyl-CoA (R01177, EC 2.3.1.16, 2.3.1.9). Catalysed by acetyl-CoA C-acetyltransferase: atoB (DDD_2603); acetyl-CoA acyltransferase: fadA.
Step 25: Butanoyl-CoA <=> Crotonoyl-CoA. Butanoyl-CoA + FAD <=> FADH2 + Crotonoyl-CoA (R01175, EC 1.3.3.6). Catalysed by acyl-CoA oxidase: DDD_0071.
Step 26: Crotonoyl-CoA <=> (S)-3-Hydroxybutanoyl-CoA. (S)-3-Hydroxybutanoyl-CoA <=> Crotonoyl-CoA + H2O (R03026, EC 4.2.1.150). Catalysed by short-chain-enoyl-CoA hydratase: crt (DDD_1669).
Step 27: (S)-3-Hydroxybutanoyl-CoA <=> Acetoacetyl-CoA. (S)-3-Hydroxybutanoyl-CoA + NAD+ <=> Acetoacetyl-CoA + NADH + H+ (R01975, EC 1.1.1.35). Catalysed by 3-hydroxyacyl-CoA dehydrogenase: DDD_2658.
Step 28: Acetoacetyl-CoA <=> Acetyl-CoA. 2 Acetyl-CoA <=> CoA + Acetoacetyl-CoA (R00238, EC 2.3.1.16, 2.3.1.9). Catalysed by acetyl-CoA C-acetyltransferase: atoB; acetyl-CoA acyltransferase: fadA.

[Tetrahydrofolate biosynthesis, GTP => THF (module M00126, partly present)]
Step 1: GTP <=> Formamidopyrimidine nucleoside triphosphate. GTP + H2O <=> Formamidopyrimidine nucleoside triphosphate (R00428, EC 3.5.4.16). Catalysed by GTP cyclohydrolase IA: DDD_2103, folE (DDD_3057).
Step 2: Formamidopyrimidine nucleoside triphosphate <=> 2,5-Diaminopyrimidine nucleoside triphosphate. Formamidopyrimidine nucleoside triphosphate + H2O <=> 2,5-Diaminopyrimidine nucleoside triphosphate + Formate (R05046, EC 3.5.4.16). Catalysed by GTP cyclohydrolase IA: DDD_2103, folE.
Step 3: 2,5-Diaminopyrimidine nucleoside triphosphate <=> 2,5-Diamino-6-(5'-triphosphoryl-3',4'-trihydroxy-2'-oxopentyl)-amino-4-oxopyrimidine (R05048, EC 3.5.4.16). Catalysed by GTP cyclohydrolase IA: DDD_2103, folE.
